glucosinolate biosynthesis from homomethionine in an organism or community that the file does not name
Subsystem of B_wexlerae (DriesClose/Validation-PaRMMoSaHN), a genome-scale metabolic model of an organism or community that the file does not name. It holds 7 reactions and 3 genes.

1. L-Cysteine hydrogen-sulfide-lyase (deaminating; pyruvate-forming) (rxn00566_c0), EC 4.4.1.1, 4.2.1.15
   H2O + L-Cysteine => H+ + Pyruvate + NH3 + H2S  (cytosol)
   Genes: KMAKEL_01360 or KMAKEL_02960 or KMAKEL_12675

2. L-Cystine L-Cysteine-lyase (deaminating) (rxn01735_c0), EC 4.4.1.1, 4.2.1.15
   H2O + L-Cystine <=> Pyruvate + NH3 + Thiocysteine  (cytosol)
   Genes: KMAKEL_01360 or KMAKEL_02960 or KMAKEL_12675

3. Cystathionine L-homocysteine-lyase (deaminating) (rxn00950_c0), EC 4.4.1.13, 4.4.1.6, 4.4.1.8
   H2O + Cystathionine => Pyruvate + NH3 + Homocysteine  (cytosol)
   Genes: KMAKEL_02960

4. Selenocystathionine L-homocysteine-lyase (deaminating) (rxn03379_c0), EC 4.4.1.13, 4.4.1.6, 4.4.1.8
   H2O + Selenocystathionine => Pyruvate + NH3 + Selenohomocysteine  (cytosol)
   Genes: KMAKEL_02960

5. S-Alkyl-L-cysteine alkylthiol-lyase (deaminating) (rxn06282_c0), EC 4.4.1.13, 4.4.1.6, 4.4.1.8
   H2O + H+ + S-Alkyl-L-cysteine => Pyruvate + NH3 + Alkyl thiol  (cytosol)
   Genes: KMAKEL_02960

6. RS-CH2-CH(NH3+)COO- thiol-lyase (deaminating) (rxn06404_c0), EC 4.4.1.13, 4.4.1.6, 4.4.1.8
   H2O + H+ + S-Aryl-L-cysteine => Pyruvate + NH3 + RSH  (cytosol)
   Genes: KMAKEL_02960

7. L-cystathionine L-homocysteine-lyase (deaminating; pyruvate-forming) (rxn15166_c0), EC 4.4.1.13, 4.4.1.6, 4.4.1.8
   H2O + (2R)-2-azaniumyl-4-{[(2R)-2-azaniumyl-2-carboxylatoethyl]sulfanyl}butanoate => Pyruvate + NH3 + Homocysteine  (cytosol)
   Genes: KMAKEL_02960

Genes: KMAKEL_01360, KMAKEL_02960, KMAKEL_12675